Ubiquinone and other terpenoid-quinone biosynthesis in an organism or community that the file does not name
Subsystem of tarmodel_candida (hongzhonglu/AlphaGEM), a genome-scale metabolic model of an organism or community that the file does not name. It holds 8 reactions and 12 genes.
The model file names no subsystems; reactions are grouped by the subsystem or pathway that their identifiers have in BiGG, VMH, KEGG or MetaCyc, so a group may be only a fragment of its pathway.

- 4-hydroxybenzoate + nonaprenyl diphosphate => nonaprenyl 4-hydroxybenzoate + diphosphate in the cytosol. CAAX farnesyltransferase (EC 2.5.1.58), encoded by (A0A1D8PU24 and A0A1D8PEN1) or (A0A1D8PLY3 and A0A1D8PEN1). PMID 1763050. model.S(601,221) curated (PR #222) | rxnDirection curated (PR #227)
- L-alanine + 3-(4-hydroxyphenyl)pyruvate <=> pyruvate + L-tyrosine in the cytosol. tyrosine transaminase (EC 2.6.1.57, 2.6.1.7), encoded by A0A1D8PG20 or A0A1D8PMC5. PMID 9491082, 9491083.
- S-adenosyl-L-methionine + 3-hexaprenyl-4,5-dihydroxybenzoic acid => S-adenosyl-L-homocysteine + H+ + 3-hexaprenyl-4-hydroxy-5-methoxybenzoic acid in the mitochondrion. S-adenosyl-L-methionine:3-hexaprenyl-4,5-dihydroxylate O-methyltransferase (EC 1.14.13.-, 2.1.1.114, 2.1.1.201, 2.1.1.64, 2.7.-.-), encoded by Q5AI44 and Q59ZE2 and A0A1D8PN46 and Q5A4P2 and Q5AHZ4. PMID 15792955.
- H+ + 3-hexaprenyl-4-hydroxy-5-methoxybenzoic acid => 2-hexaprenyl-6-methoxyphenol + CO2 in the mitochondrion. 3-hexaprenyl-4-hydroxy-5-methoxybenzoate decarboxylase, encoded by A0A1D8PQ84 and A0A1D8PQ75. PMID 15792955.
- 2-hexaprenyl-6-methoxyphenol + oxygen => H2O + 2-hexaprenyl-6-methoxy-1,4-benzoquinone in the mitochondrion. 2-hexaprenyl-6-methoxyphenol monooxygenase (EC 1.14.13.-, 2.1.1.114, 2.1.1.201, 2.1.1.64, 2.7.-.-), encoded by Q5AI44 and Q59ZE2 and A0A1D8PN46 and Q5A4P2 and Q5AHZ4. PMID 15792955.
- S-adenosyl-L-methionine + 2-hexaprenyl-6-methoxy-1,4-benzoquinone => S-adenosyl-L-homocysteine + H+ + 2-hexaprenyl-6-methoxy-3-methyl-1,4-benzoquinone in the mitochondrion. 2-hexaprenyl-6-methoxy-1,4-benzoquinone methyltransferase (EC 1.14.13.-, 2.1.1.114, 2.1.1.201, 2.1.1.64, 2.7.-.-), encoded by Q5AI44 and Q59ZE2 and A0A1D8PN46 and Q5A4P2 and Q5AHZ4. PMID 15792955.
- oxygen + H+ + 2-hexaprenyl-6-methoxy-3-methyl-1,4-benzoquinone + NADH => H2O + 2-hexaprenyl-5-hydroxy-6-methoxy-3-methyl-1,4-benzoquinone + NAD in the mitochondrion. quinone oxidoreductase (EC 1.14.13.-, 2.1.1.114, 2.1.1.201, 2.1.1.64, 2.7.-.-), encoded by Q5AI44 and Q59ZE2 and A0A1D8PN46 and Q5A4P2 and Q5AHZ4.
- S-adenosyl-L-methionine + H+ + 2-hexaprenyl-5-hydroxy-6-methoxy-3-methyl-1,4-benzoquinone => S-adenosyl-L-homocysteine + ubiquinol-6 in the mitochondrion. hexaprenyldihydroxybenzoate methyltransferase (EC 1.14.13.-, 2.1.1.114, 2.1.1.201, 2.1.1.64, 2.7.-.-), encoded by Q5AI44 and Q59ZE2 and A0A1D8PN46 and Q5A4P2 and Q5AHZ4.

Genes: A0A1D8PQ84, A0A1D8PQ75, A0A1D8PU24, A0A1D8PEN1, A0A1D8PLY3, A0A1D8PG20, A0A1D8PMC5, Q5AI44, Q59ZE2, A0A1D8PN46, Q5A4P2, Q5AHZ4